Pathway: Riboflavin metabolism - Klebsiella sp. M5al
KEGG pathway klm00740
Organism: Klebsiella sp. M5al (Prokaryotes > Bacteria > Enterobacteria > Klebsiella)
The steps and any description are KEGG's general ones. This genome's genes are matched to them by orthology.
Only part of this genome's gene assignments is listed here.
Class: Metabolism > Metabolism of cofactors and vitamins

## Riboflavin biosynthesis, plants and bacteria, GTP => riboflavin/FMN/FAD (module M00125, complete in this genome)
1. GTP => 2,5-Diamino-6-(5-phospho-D-ribosylamino)pyrimidin-4(3H)-one. GTP + 4 H2O <=> Formate + 2,5-Diamino-6-(5-phospho-D-ribosylamino)pyrimidin-4(3H)-one + 2 Orthophosphate (R00425, EC 3.5.4.25). Catalysed by GTP cyclohydrolase II: BWI76_11945.
2. 2,5-Diamino-6-(5-phospho-D-ribosylamino)pyrimidin-4(3H)-one => 5-Amino-6-(5'-phosphoribosylamino)uracil. 2,5-Diamino-6-(5-phospho-D-ribosylamino)pyrimidin-4(3H)-one + H2O <=> 5-Amino-6-(5'-phosphoribosylamino)uracil + Ammonia (R03459, EC 3.5.4.26). Catalysed by diaminohydroxyphosphoribosylaminopyrimidine deaminase / 5-amino-6-(5-phosphoribosylamino)uracil reductase: BWI76_06350.
3. 5-Amino-6-(5'-phosphoribosylamino)uracil => 5-Amino-6-(5'-phospho-D-ribitylamino)uracil. 5-Amino-6-(5'-phospho-D-ribitylamino)uracil + NADP+ <=> 5-Amino-6-(5'-phosphoribosylamino)uracil + NADPH + H+ (R03458, EC 1.1.1.193). Catalysed by diaminohydroxyphosphoribosylaminopyrimidine deaminase / 5-amino-6-(5-phosphoribosylamino)uracil reductase: BWI76_06350.
4. 5-Amino-6-(5'-phospho-D-ribitylamino)uracil => 5-Amino-6-(1-D-ribitylamino)uracil. 5-Amino-6-(5'-phospho-D-ribitylamino)uracil + H2O <=> 5-Amino-6-(1-D-ribitylamino)uracil + Orthophosphate (R07280, EC 3.1.3.104). Catalysed by FMN hydrolase / 5-amino-6-(5-phospho-D-ribitylamino)uracil phosphatase: BWI76_09165; FMN hydrolase / 5-amino-6-(5-phospho-D-ribitylamino)uracil phosphatase: BWI76_01215.
5. New starting compound: D-Ribulose 5-phosphate => L-3,4-Dihydroxybutan-2-one 4-phosphate. D-Ribulose 5-phosphate <=> L-3,4-Dihydroxybutan-2-one 4-phosphate + Formate (R07281, EC 4.1.99.12). Catalysed by 3,4-dihydroxy 2-butanone 4-phosphate synthase: BWI76_24440.
6. 5-Amino-6-(1-D-ribitylamino)uracil + L-3,4-Dihydroxybutan-2-one 4-phosphate => 6,7-Dimethyl-8-(D-ribityl)lumazine. 5-Amino-6-(1-D-ribitylamino)uracil + L-3,4-Dihydroxybutan-2-one 4-phosphate <=> 6,7-Dimethyl-8-(D-ribityl)lumazine + 2 H2O + Orthophosphate (R04457, EC 2.5.1.78). Catalysed by 6,7-dimethyl-8-ribityllumazine synthase: BWI76_06355.
7. 6,7-Dimethyl-8-(D-ribityl)lumazine => Riboflavin. 2 6,7-Dimethyl-8-(D-ribityl)lumazine <=> Riboflavin + 5-Amino-6-(1-D-ribitylamino)uracil (R00066, EC 2.5.1.9). Catalysed by riboflavin synthase: BWI76_16530.
8. Riboflavin => FMN. ATP + Riboflavin <=> ADP + FMN (R00549, EC 2.7.1.26). Catalysed by riboflavin kinase / FMN adenylyltransferase: BWI76_04335.
9. FMN => FAD. ATP + FMN <=> Diphosphate + FAD (R00161, EC 2.7.7.2). Catalysed by riboflavin kinase / FMN adenylyltransferase: BWI76_04335.

## Further reactions
  FMN => Riboflavin. FMN + H2O <=> Riboflavin + Orthophosphate (R00548, EC 3.1.3.102, 3.1.3.2). Catalysed by 4-phytase / acid phosphatase: BWI76_07830; acid phosphatase (class B): BWI76_01930; acid phosphatase (class A): BWI76_11595; FMN hydrolase / 5-amino-6-(5-phospho-D-ribitylamino)uracil phosphatase: BWI76_09165; FMN hydrolase / 5-amino-6-(5-phospho-D-ribitylamino)uracil phosphatase: BWI76_01215.
  Riboflavin => Reduced riboflavin. Reduced riboflavin + NADP+ <=> Riboflavin + NADPH + H+ (R05707, EC 1.5.1.41). Catalysed by NAD(P)H-flavin reductase: BWI76_01350.
  FMN => Reduced FMN. Reduced FMN + NAD+ <=> FMN + NADH + H+ (R05705, EC 1.5.1.36, 1.5.1.41). Catalysed by flavin reductase (NADH): BWI76_03825; NAD(P)H-flavin reductase: BWI76_01350.
  Dimethylallyl phosphate + Reduced FMN => Prenylated FMNH2. Dimethylallyl phosphate + Reduced FMN <=> Prenylated FMNH2 + Orthophosphate (R11225, EC 2.5.1.129). Catalysed by flavin prenyltransferase: BWI76_20345, BWI76_22620, BWI76_23780.
  FMN => Reduced FMN. Reduced FMN + NADP+ <=> FMN + NADPH + H+ (R05706, EC 1.5.1.38). Catalysed by FMN reductase: BWI76_09905.
  Riboflavin => Reduced riboflavin. Reduced riboflavin + NAD+ <=> Riboflavin + NADH + H+ (R09750, EC 1.5.1.36, 1.5.1.41). Catalysed by flavin reductase (NADH): BWI76_03825; NAD(P)H-flavin reductase: BWI76_01350.
  FAD => FADH2. FADH2 + NAD+ <=> FAD + NADH + H+ (R09748, EC 1.5.1.36). Catalysed by flavin reductase (NADH): BWI76_03825.
  Dimethylallyl diphosphate => Dimethylallyl phosphate. Dimethylallyl diphosphate + H2O <=> Dimethylallyl phosphate + Orthophosphate (R12896, EC 3.6.1.-). Catalysed by ADP-ribose diphosphatase: BWI76_24395, BWI76_27645.
  Prenol => Dimethylallyl phosphate. Prenol + ATP <=> Dimethylallyl phosphate + ADP (R12897, EC 2.7.1.-). Catalysed by hydroxyethylthiazole kinase: BWI76_19380.

## Modules complete in this genome
  Riboflavin biosynthesis, plants and bacteria, GTP => riboflavin/FMN/FAD (M00125)
